Path2Models BMID000000142441: genome-scale metabolic model of Pseudomonas aeruginosa M18
Generated automatically from KEGG and MetaCyc with the SuBliMinaL Toolbox for the Path2Models project (PMID 24180668). The file also holds 1191 placeholder transport steps without genes, one for each metabolite, which are not listed.

The model has 1227 reactions, 2325 metabolites and 909 genes. Metabolites by compartment: intracellular 1147, extracellular 1145, biomass 33.
The model assigns no subsystems; reactions are grouped by the KEGG pathway of their KEGG reaction, so a group may be only a fragment of its pathway. Arrows are two-way because the pipeline did not curate directions.

Subsystems (reactions, genes):
- Purine metabolism: 93, 77
- Arginine and proline metabolism: 67, 75
- Pyrimidine metabolism: 48, 44
- Porphyrin and chlorophyll metabolism: 46, 42
- Fatty acid biosynthesis: 43, 27
- Pyruvate metabolism: 40, 71
- Glycolysis / Gluconeogenesis: 39, 49
- Glycine, serine and threonine metabolism: 37, 46
- Fatty acid degradation: 33, 26
- Amino sugar and nucleotide sugar metabolism: 32, 28
- Valine, leucine and isoleucine degradation: 31, 45
- Cysteine and methionine metabolism: 31, 32
- Phenylalanine, tyrosine and tryptophan biosynthesis: 29, 30
- Pentose phosphate pathway: 28, 25
- Carbon fixation pathways in prokaryotes: 28, 73
- Glyoxylate and dicarboxylate metabolism: 28, 57
- Tyrosine metabolism: 28, 25
- Alanine, aspartate and glutamate metabolism: 27, 40
- Nitrogen metabolism: 27, 42
- Folate biosynthesis: 27, 22
- Methane metabolism: 26, 45
- One carbon pool by folate: 26, 21
- Citrate cycle (TCA cycle): 25, 40
- Ubiquinone and other terpenoid-quinone biosynthesis: 25, 22
- Valine, leucine and isoleucine biosynthesis: 24, 19
- Aminoacyl-tRNA biosynthesis: 24, 26
- Reactions with no subsystem: 23, 54
- Glycerophospholipid metabolism: 23, 28
- Starch and sucrose metabolism: 21, 19
- Tryptophan metabolism: 21, 30
- Propanoate metabolism: 20, 34
- Fatty acid elongation: 20, 18
- Fructose and mannose metabolism: 19, 15
- Benzoate degradation: 19, 33
- Pantothenate and CoA biosynthesis: 19, 21
- Lipopolysaccharide biosynthesis: 19, 17
- Phenylalanine metabolism: 18, 29
- Nicotinate and nicotinamide metabolism: 18, 16
- Carbon fixation in photosynthetic organisms: 17, 14
- Glutathione metabolism: 17, 26
- Butanoate metabolism: 17, 45
- Vitamin B6 metabolism: 17, 9
- Biotin metabolism: 17, 21
- Terpenoid backbone biosynthesis: 16, 17
- Histidine metabolism: 16, 21
- Lysine biosynthesis: 15, 20
- Peptidoglycan biosynthesis: 14, 11
- Sulfur metabolism: 13, 17
- Fluorobenzoate degradation: 13, 7
- Aminobenzoate degradation: 12, 19
- beta-Alanine metabolism: 12, 19
- Geraniol degradation: 12, 13
- Chlorocyclohexane and chlorobenzene degradation: 12, 5
- Riboflavin metabolism: 12, 9
- Cyanoamino acid metabolism: 11, 19
- Biosynthesis of unsaturated fatty acids: 10, 21
- Lysine degradation: 10, 23
- Xylene degradation: 10, 5
- Thiamine metabolism: 10, 9
- Chloroalkane and chloroalkene degradation: 9, 8
- Glycerolipid metabolism: 8, 12
- Phosphonate and phosphinate metabolism: 8, 11
- Inositol phosphate metabolism: 7, 7
- D-Glutamine and D-glutamate metabolism: 7, 18
- Styrene degradation: 7, 10
- Selenocompound metabolism: 7, 9
- Streptomycin biosynthesis: 7, 8
- Taurine and hypotaurine metabolism: 6, 14
- Toluene degradation: 6, 4
- Galactose metabolism: 5, 4
- Pentose and glucuronate interconversions: 5, 7
- C5-Branched dibasic acid metabolism: 5, 10
- Synthesis and degradation of ketone bodies: 4, 11
- Caprolactam degradation: 4, 11
- Polyketide sugar unit biosynthesis: 4, 5
- Lipoic acid metabolism: 4, 2
- Ascorbate and aldarate metabolism: 3, 4
- Atrazine degradation: 3, 4
- Glucosinolate biosynthesis: 3, 3
- Isoquinoline alkaloid biosynthesis: 3, 6
- Butirosin and neomycin biosynthesis: 3, 3
- Ether lipid metabolism: 3, 3
- Arachidonic acid metabolism: 3, 6
- Nitrotoluene degradation: 3, 2
- Limonene and pinene degradation: 3, 7
- Biosynthesis of siderophore group nonribosomal peptides: 2, 2
- Tetracycline biosynthesis: 2, 7
- Biosynthesis of type II polyketide products: 2, 4
- Penicillin and cephalosporin biosynthesis: 2, 3
- Tropane, piperidine and pyridine alkaloid biosynthesis: 2, 5
- D-Alanine metabolism: 2, 4
- Naphthalene degradation: 2, 2
- Retinol metabolism: 2, 2
- Aflatoxin biosynthesis: 1, 5
- Novobiocin biosynthesis: 1, 5
- Dioxin degradation: 1, 1
- Polycyclic aromatic hydrocarbon degradation: 1, 2
- Benzoxazinoid biosynthesis: 1, 1
- Biosynthesis of vancomycin group antibiotics: 1, 1
- Linoleic acid metabolism: 1, 1
- Zeatin biosynthesis: 1, 1
- Phenylpropanoid biosynthesis: 1, 1
- Biosynthesis of ansamycins: 1, 1

Biomass reaction BIOMASS_REACTION: glycine + L-tyrosine zwitterion + L-aspartate(1-) + L-lysinium(1+) + L-threonine zwitterion + L-isoleucine zwitterion + L-leucine zwitterion + L-valine zwitterion + L-argininium(1+) + L-asparagine zwitterion + glutamate(1-) + L-glutamine zwitterion + L-proline + L-histidine zwitterion + L-alanine zwitterion + L-serine + L-cysteine zwitterion + L-methionine zwitterion + L-phenylalanine + L-tryptophan zwitterion + AMP + GMP(3-) + CMP + UMP(2-) + dAMP + dGMP(2-) + dCMP(2-) + dTMP + glycogen + ATP => ADP + phosphate + biomass